Pathway: Lysine biosynthesis - Campylobacter jejuni subsp. jejuni 00-2426
KEGG pathway cjej00300
Organism: Campylobacter jejuni subsp. jejuni 00-2426 (Prokaryotes > Bacteria > Campylobacterota > Campylobacter)
The steps and any description are KEGG's general ones. This genome's genes are matched to them by orthology.
Class: Metabolism > Amino acid metabolism

## Lysine biosynthesis, succinyl-DAP pathway, aspartate => lysine (module M00016, complete in this genome)
(1) L-Aspartate => 4-Phospho-L-aspartate. ATP + L-Aspartate <=> ADP + 4-Phospho-L-aspartate (R00480, EC 2.7.2.4). Catalysed by aspartate kinase: N564_00570.
(2) 4-Phospho-L-aspartate => L-Aspartate 4-semialdehyde. L-Aspartate 4-semialdehyde + Orthophosphate + NADP+ <=> 4-Phospho-L-aspartate + NADPH + H+ (R02291, EC 1.2.1.11). Catalysed by aspartate-semialdehyde dehydrogenase: N564_00990.
(3) L-Aspartate 4-semialdehyde => (2S,4S)-4-Hydroxy-2,3,4,5-tetrahydrodipicolinate. L-Aspartate 4-semialdehyde + Pyruvate <=> (2S,4S)-4-Hydroxy-2,3,4,5-tetrahydrodipicolinate + H2O (R10147, EC 4.3.3.7). Catalysed by 4-hydroxy-tetrahydrodipicolinate synthase: N564_00785.
(4) (2S,4S)-4-Hydroxy-2,3,4,5-tetrahydrodipicolinate => 2,3,4,5-Tetrahydrodipicolinate. 2,3,4,5-Tetrahydrodipicolinate + NAD+ + H2O <=> (2S,4S)-4-Hydroxy-2,3,4,5-tetrahydrodipicolinate + NADH + H+ (R04198, EC 1.17.1.8). Catalysed by 4-hydroxy-tetrahydrodipicolinate reductase: N564_00190. Alternatively: 2,3,4,5-Tetrahydrodipicolinate + NADP+ + H2O <=> (2S,4S)-4-Hydroxy-2,3,4,5-tetrahydrodipicolinate + NADPH + H+ (R04199, EC 1.17.1.8). Catalysed by 4-hydroxy-tetrahydrodipicolinate reductase: N564_00190.
(5) 2,3,4,5-Tetrahydrodipicolinate => N-Succinyl-2-L-amino-6-oxoheptanedioate. Succinyl-CoA + 2,3,4,5-Tetrahydrodipicolinate + H2O <=> CoA + N-Succinyl-2-L-amino-6-oxoheptanedioate (R04365, EC 2.3.1.117). Catalysed by 2,3,4,5-tetrahydropyridine-2,6-dicarboxylate N-succinyltransferase: N564_01592.
(6) N-Succinyl-2-L-amino-6-oxoheptanedioate <=> N-Succinyl-LL-2,6-diaminoheptanedioate. N-Succinyl-LL-2,6-diaminoheptanedioate + 2-Oxoglutarate <=> N-Succinyl-2-L-amino-6-oxoheptanedioate + L-Glutamate (R04475, EC 2.6.1.17). Catalysed by acetylornithine/N-succinyldiaminopimelate aminotransferase: N564_00212.
(7) N-Succinyl-LL-2,6-diaminoheptanedioate => LL-2,6-Diaminoheptanedioate. N-Succinyl-LL-2,6-diaminoheptanedioate + H2O <=> Succinate + LL-2,6-Diaminoheptanedioate (R02734, EC 3.5.1.18). Catalysed by succinyl-diaminopimelate desuccinylase: N564_01015.
(8) LL-2,6-Diaminoheptanedioate <=> meso-2,6-Diaminoheptanedioate (R02735, EC 5.1.1.7). Catalysed by diaminopimelate epimerase: N564_01522.
(9) meso-2,6-Diaminoheptanedioate => L-Lysine. meso-2,6-Diaminoheptanedioate <=> L-Lysine + CO2 (R00451, EC 4.1.1.20). Catalysed by diaminopimelate decarboxylase: N564_00298.

## Further reactions
* meso-2,6-Diaminoheptanedioate => UDP-N-acetylmuramoyl-L-alanyl-gamma-D-glutamyl-meso-2,6-diaminopimelate. ATP + UDP-N-acetylmuramoyl-L-alanyl-D-glutamate + meso-2,6-Diaminoheptanedioate <=> ADP + Orthophosphate + UDP-N-acetylmuramoyl-L-alanyl-gamma-D-glutamyl-meso-2,6-diaminopimelate (R02788, EC 6.3.2.13). Catalysed by UDP-N-acetylmuramoyl-L-alanyl-D-glutamate--2,6-diaminopimelate ligase: N564_01632.
* UDP-N-acetylmuramoyl-L-alanyl-gamma-D-glutamyl-meso-2,6-diaminopimelate => UDP-N-acetylmuramoyl-L-alanyl-D-glutamyl-6-carboxy-L-lysyl-D-alanyl-D-alanine. ATP + UDP-N-acetylmuramoyl-L-alanyl-gamma-D-glutamyl-meso-2,6-diaminopimelate + D-Alanyl-D-alanine <=> ADP + Orthophosphate + UDP-N-acetylmuramoyl-L-alanyl-D-glutamyl-6-carboxy-L-lysyl-D-alanyl-D-alanine (R04617, EC 6.3.2.10). Catalysed by UDP-N-acetylmuramoyl-tripeptide--D-alanyl-D-alanine ligase: N564_00774.
* L-Homoserine <=> L-Aspartate 4-semialdehyde. L-Homoserine + NAD+ <=> L-Aspartate 4-semialdehyde + NADH + H+ (R01773, EC 1.1.1.3). Catalysed by homoserine dehydrogenase: N564_00141.
* L-Homoserine <=> L-Aspartate 4-semialdehyde. L-Homoserine + NADP+ <=> L-Aspartate 4-semialdehyde + NADPH + H+ (R01775, EC 1.1.1.3). Catalysed by homoserine dehydrogenase: N564_00141.

## Modules complete in this genome
* Lysine biosynthesis, succinyl-DAP pathway, aspartate => lysine (M00016)
